Histidine metabolism in Fusobacterium varium
Subsystem of 856.21 (emmamglass/PATHGENN), a genome-scale metabolic model of Fusobacterium varium. It holds 7 reactions and 12 genes.
The model file names no subsystems; reactions are grouped by the subsystem or pathway that their identifiers have in BiGG, VMH, KEGG or MetaCyc, so a group may be only a fragment of its pathway.
Identifiers like rsy:RSUY_05230 are KEGG genes, often of other species, which seem to stand in for this genome's matching genes.

1. GLUTAMIDOTRANS-RXN (rxn19830_c), EC 2.4.2.-, 4.1.3.-, 4.3.2.10
   L-Glutamine + phosphoribulosylformimino-AICAR-phosphate -> L-Glutamate + H+ + D-erythro-imidazol-glycerol-phosphate + AICAR  (cytosol)
   Genes: rsy:RSUY_05230

2. N-Formimino-L-glutamate formiminohydrolase (rxn01639_c), EC 3.5.3.8
   Formamide + L-Glutamate -> N-Formimino-L-glutamate + H2O  (cytosol)
   Genes: fva:FV113G1_32810 or ful:C4N20_11830

3. L-Histidine Carboxy-Lyase (Histamine-Forming) (rxn32347_c), EC 4.1.1.22, 4.1.1.28
   L-Histidine + H+ -> Histamine + CO2  (cytosol)
   Genes: fva:FV113G1_26110

4. 4-imidazolone-5-propanoate amidohydrolase (rxn01642_c), EC 3.5.2.7
   4-Imidazolone-5-propanoate + H2O -> N-Formimino-L-glutamate  (cytosol)
   Genes: psor:RSJ16_02905 or fva:FV113G1_28150 or cfm:BJL90_01675

5. HISTIDPHOS-RXN (rxn30698_c), EC 3.1.3.15
   L-histidinol-phosphate + H2O -> L-Histidinol + Phosphate  (cytosol)
   Genes: fva:FV113G1_19580 or cpf:CPF_0801 or kpf:IX53_07900

6. 4,5-Dihydro-4-oxo-5-imidazolepropanoate hydro-lyase (rxn02085_c), EC 4.2.1.49
   4-Imidazolone-5-propanoate <-> Urocanate + H2O  (cytosol)
   Genes: fva:FV113G1_28160

7. L-Histidine Ammonia-Lyase (Urocanate-Forming) (rxn00867_c), EC 4.3.1.3
   L-Histidine -> Urocanate + NH3  (cytosol)
   Genes: fva:FV113G1_28170